Pathway: Biotin metabolism - Mycobacterium tuberculosis CCDC5079
KEGG pathway mte00780
Organism: Mycobacterium tuberculosis CCDC5079 (Prokaryotes > Bacteria > Actinomycetota > Mycobacterium)
Projected from a reference pathway through KEGG orthologs, so not all of it need apply to this organism.
Class: Metabolism > Metabolism of cofactors and vitamins

Biotin biosynthesis, pimeloyl-ACP/CoA => biotin (module M00123, complete in this genome):
Step 1: Pimeloyl-[acyl-carrier protein] => 8-Amino-7-oxononanoate. Pimeloyl-[acyl-carrier protein] + L-Alanine <=> 8-Amino-7-oxononanoate + Acyl-carrier protein + CO2 (R10124, EC 2.3.1.47). Catalysed by 8-amino-7-oxononanoate synthase: CCDC5079_1463, CCDC5079_0031.
Step 2: New starting compound: Pimeloyl-CoA => 8-Amino-7-oxononanoate. Pimeloyl-CoA + L-Alanine <=> 8-Amino-7-oxononanoate + CoA + CO2 (R03210, EC 2.3.1.47). Catalysed by 8-amino-7-oxononanoate synthase: CCDC5079_1463, CCDC5079_0031.
Step 3: 8-Amino-7-oxononanoate => 7,8-Diaminononanoate. S-Adenosyl-L-methionine + 8-Amino-7-oxononanoate <=> S-Adenosyl-4-methylthio-2-oxobutanoate + 7,8-Diaminononanoate (R03231, EC 2.6.1.62). Catalysed by adenosylmethionine---8-amino-7-oxononanoate aminotransferase: CCDC5079_1462.
Step 4: 7,8-Diaminononanoate => Dethiobiotin. ATP + 7,8-Diaminononanoate + CO2 <=> ADP + Orthophosphate + Dethiobiotin (R03182, EC 6.3.3.3). Catalysed by dethiobiotin synthetase: CCDC5079_1464.
Step 5: Dethiobiotin => Biotin. Dethiobiotin + Sulfur donor + 2 S-Adenosyl-L-methionine + 2 e- + 2 H+ <=> Biotin + 2 L-Methionine + 2 5'-Deoxyadenosine (R01078, EC 2.8.1.6). Catalysed by biotin synthase: CCDC5079_1467.

Further reactions:
- 3-Ketoglutaryl-[acp] methyl ester => 3-Hydroxyglutaryl-[acp] methyl ester. 3-Ketoglutaryl-[acp] methyl ester + NADPH + H+ <=> 3-Hydroxyglutaryl-[acp] methyl ester + NADP+ (R10116, EC 1.1.1.100). Catalysed by 3-oxoacyl-[acyl-carrier protein] reductase: CCDC5079_3300, CCDC5079_1250, CCDC5079_0226.
- 3-Ketopimeloyl-[acp] methyl ester => 3-Hydroxypimeloyl-[acp] methyl ester. 3-Ketopimeloyl-[acp] methyl ester + NADPH + H+ <=> 3-Hydroxypimeloyl-[acp] methyl ester + NADP+ (R10120, EC 1.1.1.100). Catalysed by 3-oxoacyl-[acyl-carrier protein] reductase: CCDC5079_3300, CCDC5079_1250, CCDC5079_0226.
- 8-Amino-7-(carboxyamino)nonanoate => Dethiobiotin. 8-Amino-7-(carboxyamino)nonanoate + ATP <=> Dethiobiotin + ADP + Orthophosphate (R12934, EC 6.3.3.3). Catalysed by dethiobiotin synthetase: CCDC5079_1464.
- Biotin => Biotinyl-5'-AMP. ATP + Biotin <=> Diphosphate + Biotinyl-5'-AMP (R01074, EC 6.3.4.15). Catalysed by BirA family transcriptional regulator, biotin operon repressor / biotin---[acetyl-CoA-carboxylase] ligase: CCDC5079_3027.
- Biotinyl-5'-AMP => Holo-[carboxylase]. Biotinyl-5'-AMP + Apo-[carboxylase] <=> AMP + Holo-[carboxylase] (R05145, EC 6.3.4.15). Catalysed by BirA family transcriptional regulator, biotin operon repressor / biotin---[acetyl-CoA-carboxylase] ligase: CCDC5079_3027.
- Biotin sulfoxide => Biotin. Biotin sulfoxide + NADPH + H+ <=> Biotin + NADP+ + H2O (R10127, EC 1.-.-.-). Catalysed by biotin/methionine sulfoxide reductase: CCDC5079_1339, CCDC5079_1338.

Modules complete in this genome:
- Biotin biosynthesis, pimeloyl-ACP/CoA => biotin (M00123)
